# Cardiolipin Biosynthesis CL(a-13:0/14:0/19:0/i-20:0) (SMP0309378)

Organism: Mus musculus
Category: Metabolite Pathway / Metabolic

## Description
Cardiolipin (CL) is an important component of the inner mitochondrial membrane where it constitutes about 20% of the total lipid composition. It is essential for the optimal function of numerous enzymes that are involved in mitochondrial energy metabolism (Wikipedia). Cardiolipin biosynthesis occurs mainly in the mitochondria, but there also exists an alternative synthesis route for CDP-diacylglycerol that takes place in the endoplasmic reticulum. This second route may supplement this pathway. All membrane-localized enzymes are coloured dark green in the image. First, dihydroxyacetone phosphate (or glycerone phosphate) from glycolysis is used by the cytosolic enzyme glycerol-3-phosphate dehydrogenase [NAD(+)] to synthesize sn-glycerol 3-phosphate. Second, the mitochondrial outer membrane enzyme glycerol-3-phosphate acyltransferase esterifies an acyl-group to the sn-1 position of sn-glycerol 3-phosphate to form 1-acyl-sn-glycerol 3-phosphate (lysophosphatidic acid or LPA). Third, the enzyme 1-acyl-sn-glycerol-3-phosphate acyltransferase converts LPA into phosphatidic acid (PA or 1,2-diacyl-sn-glycerol 3-phosphate) by esterifying an acyl-group to the sn-2 position of the glycerol backbone. PA is then transferred to the inner mitochondrial membrane to continue cardiolipin synthesis. Fourth, magnesium-dependent phosphatidate cytidylyltransferase catalyzes the conversion of PA into CDP-diacylglycerol. Fifth, CDP-diacylglycerol--glycerol-3-phosphate 3-phosphatidyltransferase synthesizes phosphatidylglycerophosphate (PGP). Sixth, phosphatidylglycerophosphatase and protein-tyrosine phosphatase dephosphorylates PGP to form phosphatidylglycerol (PG). Last, cardiolipin synthase catalyzes the synthesis of cardiolipin by transferring a phosphatidyl group from a second CDP-diacylglycerol to PG. It requires a divalent metal cation cofactor.

## References
PMID 3027100, PMID 3755721, PMID 3015943, PMID 1721057, PMID 16682971, PMID 16141072